Pathway: Nitrogen cycle - Prodigiosinella confusarubida ATCC 39006
KEGG pathway serq01310
Organism: Prodigiosinella confusarubida ATCC 39006 (Prokaryotes > Bacteria > Enterobacteria > Prodigiosinella)
Derived from the reference map by orthology, which does not show that the pathway is active here.
Class: Pathway map

Assimilatory nitrate reduction, nitrate => ammonia (module M00531, complete in this genome)
1) Nitrate => Nitrite. Nitrite + Acceptor + H2O <=> Nitrate + Reduced acceptor (R00798, EC 1.7.99.-). Catalysed by nitrate reductase / nitrite oxidoreductase, alpha subunit: CWC46_12605; nitrate reductase / nitrite oxidoreductase, beta subunit: narH (CWC46_12610); assimilatory nitrate reductase catalytic subunit: CWC46_19335; nitrate reductase gamma subunit: narI (CWC46_12620).
2) Nitrite => Ammonia. Ammonia + 3 NAD+ + 2 H2O <=> Nitrite + 3 NADH + 3 H+ (R00787, EC 1.7.1.4). Catalysed by nitrite reductase [NAD(P)H]: nirD (CWC46_19340). Alternatively: Ammonia + 3 NADP+ + 2 H2O <=> Nitrite + 3 NADPH + 3 H+ (R00789, EC 1.7.1.4). Catalysed by nitrite reductase [NAD(P)H]: nirD.

Further reactions
- Nitrogen => Ammonia. 16 ATP + Nitrogen + 8 Reduced ferredoxin + 8 H+ + 16 H2O <=> 16 Orthophosphate + 16 ADP + 8 Oxidized ferredoxin + 2 Ammonia + Hydrogen (R05185, EC 1.18.6.1). Catalysed by nitrogenase molybdenum-iron protein alpha chain: nifD (CWC46_05330); nitrogenase iron protein NifH: nifH (CWC46_05325); nitrogenase molybdenum-iron protein beta chain: nifK (CWC46_05335).
- Nitrate => Nitrite. Nitrate + Hydroquinone <=> Nitrite + Quinone + H2O (R09497, EC 1.7.5.1). Catalysed by nitrate reductase / nitrite oxidoreductase, alpha subunit: CWC46_12605; nitrate reductase / nitrite oxidoreductase, beta subunit: narH; nitrate reductase gamma subunit: narI.

Modules complete in this genome
- Assimilatory nitrate reduction, nitrate => ammonia (M00531)
- Nitrogen fixation, nitrogen => ammonia (M00175)
